A KEGG organism pathway
Organism: Breoghania sp. L-A4 (Prokaryotes > Bacteria > Alphaproteobacteria > Breoghania) (part 3 of 8)
Genes are placed on KEGG's reference pathway by orthology. The organism may not use every step.

## Reaction sequence 36 (genes listed for only part of it)
2. Malonyl-CoA <=> 3-Oxopropanoate. Reaction R00740. No gene is listed for this step.
3. 3-Oxopropanoate <=> 3-Hydroxypropanoate. Reaction R09289. No gene is listed for this step.
4. 3-Hydroxypropanoate <=> 3-Hydroxypropionyl-CoA. Reaction R09286. No gene is listed for this step.
5. 3-Hydroxypropionyl-CoA <=> Propenoyl-CoA. 3-Hydroxypropionyl-CoA <=> Propenoyl-CoA + H2O (R03045, EC 4.2.1.17). Catalysed by enoyl-CoA hydratase: D1F64_01525; 3-hydroxyacyl-CoA dehydrogenase / enoyl-CoA hydratase / 3-hydroxybutyryl-CoA epimerase: D1F64_05870.
6. Propenoyl-CoA <=> Propanoyl-CoA. Propanoyl-CoA + NADP+ <=> Propenoyl-CoA + NADPH + H+ (R00919, EC 1.3.1.-). Catalysed by acrylyl-CoA reductase (NADPH): D1F64_05155.
7. Propanoyl-CoA <=> (S)-Methylmalonyl-CoA. ATP + Propanoyl-CoA + HCO3- <=> ADP + Orthophosphate + (S)-Methylmalonyl-CoA (R01859, EC 6.4.1.3). Catalysed by propionyl-CoA carboxylase alpha subunit: D1F64_13335.
8. (S)-Methylmalonyl-CoA <=> (R)-Methylmalonyl-CoA. (R)-Methylmalonyl-CoA <=> (S)-Methylmalonyl-CoA (R02765, EC 5.1.99.1). Catalysed by methylmalonyl-CoA/ethylmalonyl-CoA epimerase: mce (D1F64_10450).
9. (R)-Methylmalonyl-CoA <=> Succinyl-CoA (R00833, EC 5.4.99.2). Catalysed by methylmalonyl-CoA mutase: D1F64_07295.
10. Succinyl-CoA <=> Succinate. Reaction R00406. No gene is listed for this step.
11. Succinate <=> Fumarate. Reaction R02164 (D1F64_01815, D1F64_01825, sdhC, sdhD), as in step 8 of reaction sequence 3.
12. Fumarate <=> (S)-Malate. Reaction R01082 (D1F64_08920, fumC), as in step 9 of reaction sequence 3.
13. (S)-Malate <=> L-Malyl-CoA. Reaction R00406. No gene is listed for this step.
14. L-Malyl-CoA <=> Acetyl-CoA + Glyoxylate (R00473, EC 4.1.3.24). Catalysed by malyl-CoA/(S)-citramalyl-CoA lyase: D1F64_11585.
15. From the product of step 6: Propanoyl-CoA <=> L-erythro-3-Methylmalyl-CoA. Propanoyl-CoA + Glyoxylate <=> L-erythro-3-Methylmalyl-CoA (R00934, EC 4.1.3.24). Catalysed by malyl-CoA/(S)-citramalyl-CoA lyase: D1F64_11585.
16. L-erythro-3-Methylmalyl-CoA <=> 2-Methylfumaryl-CoA. L-erythro-3-Methylmalyl-CoA <=> 2-Methylfumaryl-CoA + H2O (R05076, EC 4.2.1.148). Catalysed by 2-methylfumaryl-CoA hydratase: D1F64_22685.
17. 2-Methylfumaryl-CoA <=> 3-Methylfumaryl-CoA. Reaction R09283. No gene is listed for this step.
18. 3-Methylfumaryl-CoA <=> (3S)-Citramalyl-CoA. Reaction R09282. No gene is listed for this step.
19. (3S)-Citramalyl-CoA <=> Acetyl-CoA + Pyruvate (R00237, EC 4.1.3.25). Catalysed by malyl-CoA/(S)-citramalyl-CoA lyase: D1F64_11585.

## Reaction sequence 37 (genes listed for only part of it)
1. Uroporphyrinogen III <=> Precorrin 2. 2 S-Adenosyl-L-methionine + Uroporphyrinogen III <=> 2 S-Adenosyl-L-homocysteine + Precorrin 2 (R03194, EC 2.1.1.107). Catalysed by uroporphyrin-III C-methyltransferase / precorrin-2 dehydrogenase / sirohydrochlorin ferrochelatase: cobA (D1F64_03580), cobA (D1F64_21790).
2. Precorrin 2 <=> Sirohydrochlorin. Precorrin 2 + NAD+ <=> Sirohydrochlorin + NADH + H+ (R03947, EC 1.3.1.76). Catalysed by uroporphyrin-III C-methyltransferase / precorrin-2 dehydrogenase / sirohydrochlorin ferrochelatase: cobA.
3. Sirohydrochlorin <=> Cobalt-sirohydrochlorin. Sirohydrochlorin + Cobalt ion <=> Cobalt-sirohydrochlorin + 2 H+ (R05807, EC 4.99.1.3). Catalysed by sirohydrochlorin cobaltochelatase: D1F64_02430.
4. Cobalt-sirohydrochlorin <=> Cobalt-factor III. Cobalt-sirohydrochlorin + S-Adenosyl-L-methionine <=> Cobalt-factor III + S-Adenosyl-L-homocysteine (R05808, EC 2.1.1.151). Catalysed by precorrin-2/cobalt-factor-2 C20-methyltransferase: cobI (D1F64_02445).
5. Cobalt-factor III <=> Cobalt-precorrin 4. S-Adenosyl-L-methionine + Cobalt-factor III + Reduced acceptor <=> S-Adenosyl-L-homocysteine + Cobalt-precorrin 4 + Acceptor (R11580, EC 2.1.1.272). Catalysed by cobalt-precorrin 5A hydrolase / cobalt-factor III methyltransferase / precorrin-3B C17-methyltransferase: cobJ (D1F64_02450).
6. Cobalt-precorrin 4 <=> Cobalt-precorrin 5A. Cobalt-precorrin 4 + S-Adenosyl-L-methionine <=> Cobalt-precorrin 5A + S-Adenosyl-L-homocysteine (R05810, EC 2.1.1.271). Catalysed by precorrin-4/cobalt-precorrin-4 C11-methyltransferase: cobM (D1F64_02455).
7. Cobalt-precorrin 5A <=> Cobalt-precorrin 5B. Cobalt-precorrin 5A + H2O <=> Cobalt-precorrin 5B + Acetaldehyde (R07772, EC 3.7.1.12). Catalysed by cobalt-precorrin 5A hydrolase / cobalt-factor III methyltransferase / precorrin-3B C17-methyltransferase: cobJ.
8. Cobalt-precorrin 5B <=> Cobalt-precorrin 6. Cobalt-precorrin 5B + S-Adenosyl-L-methionine <=> Cobalt-precorrin 6 + S-Adenosyl-L-homocysteine (R07773, EC 2.1.1.195). Catalysed by cobalt-precorrin-5B (C1)-methyltransferase: D1F64_02530.
9. Cobalt-precorrin 6 <=> Cobalt-dihydro-precorrin 6. Reaction R05812. No gene is listed for this step.
10. Cobalt-dihydro-precorrin 6 <=> Cobalt-precorrin 7. Cobalt-dihydro-precorrin 6 + S-Adenosyl-L-methionine <=> Cobalt-precorrin 7 + S-Adenosyl-L-homocysteine + CO2 (R07774, EC 2.1.1.196). Catalysed by precorrin-6B C5,15-methyltransferase / cobalt-precorrin-6B C5,C15-methyltransferase: cbiE (D1F64_02440).
11. Cobalt-precorrin 7 <=> Cobalt-precorrin 8. Cobalt-precorrin 7 + S-Adenosyl-L-methionine <=> Cobalt-precorrin 8 + S-Adenosyl-L-homocysteine (R07775, EC 2.1.1.289). Catalysed by precorrin-6B C5,15-methyltransferase / cobalt-precorrin-6B C5,C15-methyltransferase: cbiE.
12. Cobalt-precorrin 8 <=> Cobyrinate (R05814, EC 5.4.99.60). Catalysed by precorrin-8X/cobalt-precorrin-8 methylmutase: D1F64_02435.
13. Cobyrinate <=> Cob(II)yrinate a,c diamide. Cobyrinate + 2 L-Glutamine + 2 ATP + 2 H2O <=> Cob(II)yrinate a,c diamide + 2 L-Glutamate + 2 ADP + 2 Orthophosphate (R05815, EC 6.3.5.11). Catalysed by cobyrinic acid a,c-diamide synthase: D1F64_02540.

## Reaction sequence 38 (genes listed for only part of it)
1. Acetyl-CoA <=> Acetoacetyl-CoA. Reaction R00238 (D1F64_00775, D1F64_03565, D1F64_05850, D1F64_08175, D1F64_22335, D1F64_17950), as in step 28 of reaction sequence 2.
2. Acetoacetyl-CoA <=> (R)-3-Hydroxybutanoyl-CoA. (R)-3-Hydroxybutanoyl-CoA + NADP+ <=> Acetoacetyl-CoA + NADPH + H+ (R01977, EC 1.1.1.36). Catalysed by acetoacetyl-CoA reductase: phbB (D1F64_00780).
3. (R)-3-Hydroxybutanoyl-CoA <=> Crotonoyl-CoA. (R)-3-Hydroxybutanoyl-CoA <=> Crotonoyl-CoA + H2O (R03027, EC 4.2.1.55). Catalysed by 3-hydroxybutyryl-CoA dehydratase: D1F64_04520.
4. Crotonoyl-CoA <=> (2S)-Ethylmalonyl-CoA. Reaction R09291. No gene is listed for this step.
5. (2S)-Ethylmalonyl-CoA <=> (2R)-Ethylmalonyl-CoA (R09979, EC 5.1.99.1). Catalysed by methylmalonyl-CoA/ethylmalonyl-CoA epimerase: mce.
6. (2R)-Ethylmalonyl-CoA <=> (2S)-Methylsuccinyl-CoA. Reaction R09292. No gene is listed for this step.
7. (2S)-Methylsuccinyl-CoA <=> 2-Methylfumaryl-CoA. (2S)-Methylsuccinyl-CoA + Electron-transferring flavoprotein <=> 2-Methylfumaryl-CoA + Reduced electron-transferring flavoprotein (R09293, EC 1.3.8.12). Catalysed by (2S)-methylsuccinyl-CoA dehydrogenase: D1F64_21120.
8. 2-Methylfumaryl-CoA <=> L-erythro-3-Methylmalyl-CoA. Reaction R05076 (D1F64_22685), as in step 16 of reaction sequence 36.
9. L-erythro-3-Methylmalyl-CoA <=> Propanoyl-CoA + Glyoxylate. Reaction R00934 (D1F64_11585), as in step 15 of reaction sequence 36.
10. Glyoxylate <=> L-Malyl-CoA. Reaction R00473 (D1F64_11585), as in step 14 of reaction sequence 36.
11. L-Malyl-CoA <=> (S)-Malate. Reaction R10612. No gene is listed for this step.
12. From the product of step 9: Propanoyl-CoA <=> (S)-Methylmalonyl-CoA. Reaction R01859 (D1F64_13335), as in step 7 of reaction sequence 36.
13. (S)-Methylmalonyl-CoA <=> (R)-Methylmalonyl-CoA. Reaction R02765 (mce), as in step 8 of reaction sequence 36.
14. (R)-Methylmalonyl-CoA <=> Succinyl-CoA. Reaction R00833 (D1F64_07295), as in step 9 of reaction sequence 36.

## Reaction sequence 39 (genes listed for only part of it)
1. GTP <=> Formamidopyrimidine nucleoside triphosphate. Reaction R00428 (folE), as in step 1 of reaction sequence 7.
2. Formamidopyrimidine nucleoside triphosphate <=> 2,5-Diaminopyrimidine nucleoside triphosphate. Reaction R05046 (folE), as in step 2 of reaction sequence 7.
3. 2,5-Diaminopyrimidine nucleoside triphosphate <=> 2,5-Diamino-6-(5'-triphosphoryl-3',4'-trihydroxy-2'-oxopentyl)-amino-4-oxopyrimidine. Reaction R05048 (folE), as in step 3 of reaction sequence 7.
4. 2,5-Diamino-6-(5'-triphosphoryl-3',4'-trihydroxy-2'-oxopentyl)-amino-4-oxopyrimidine <=> 7,8-Dihydroneopterin 3'-triphosphate. Reaction R04639 (folE), as in step 4 of reaction sequence 7.
5. 7,8-Dihydroneopterin 3'-triphosphate <=> Dihydroneopterin phosphate. Reaction R04638. No gene is listed for this step.
6. Dihydroneopterin phosphate <=> 7,8-Dihydroneopterin. Reaction R04621. No gene is listed for this step.
- Alternative to steps 5-6: 7,8-Dihydroneopterin 3'-triphosphate <=> 7,8-Dihydroneopterin. 7,8-Dihydroneopterin 3'-triphosphate + 3 H2O <=> 7,8-Dihydroneopterin + 3 Orthophosphate (R04620, EC 3.1.3.1). Catalysed by alkaline phosphatase: D1F64_13190; alkaline phosphatase D: D1F64_00650.
7. 7,8-Dihydroneopterin <=> 6-(Hydroxymethyl)-7,8-dihydropterin. 7,8-Dihydroneopterin <=> Glycolaldehyde + 6-(Hydroxymethyl)-7,8-dihydropterin (R03504, EC 4.1.2.25). Catalysed by 7,8-dihydroneopterin aldolase/epimerase/oxygenase: folB (D1F64_13385).
8. 6-(Hydroxymethyl)-7,8-dihydropterin <=> 6-Hydroxymethyl-7,8-dihydropterin diphosphate. ATP + 6-(Hydroxymethyl)-7,8-dihydropterin <=> AMP + 6-Hydroxymethyl-7,8-dihydropterin diphosphate (R03503, EC 2.7.6.3). Catalysed by 2-amino-4-hydroxy-6-hydroxymethyldihydropteridine diphosphokinase: folK (D1F64_00660).
9. From the product of step 7: 6-(Hydroxymethyl)-7,8-dihydropterin <=> Dihydropteroate. 6-(Hydroxymethyl)-7,8-dihydropterin + 4-Aminobenzoate <=> Dihydropteroate + H2O (R03066, EC 2.5.1.15). Catalysed by dihydropteroate synthase: folP (D1F64_00655).
10. From the product of step 8: 6-Hydroxymethyl-7,8-dihydropterin diphosphate <=> Dihydropteroate. 6-Hydroxymethyl-7,8-dihydropterin diphosphate + 4-Aminobenzoate <=> Diphosphate + Dihydropteroate (R03067, EC 2.5.1.15). Catalysed by dihydropteroate synthase: folP.
11. Dihydropteroate <=> Dihydrofolate. ATP + Dihydropteroate + L-Glutamate <=> ADP + Orthophosphate + Dihydrofolate (R02237, EC 6.3.2.12, 6.3.2.17). Catalysed by dihydrofolate synthase / folylpolyglutamate synthase: D1F64_01045.
12. Dihydrofolate <=> Tetrahydrofolate. Reaction R00936 or R00939. No gene is listed for this step.

## Reaction sequence 40 (genes listed for only part of it)
1. 5-Phospho-alpha-D-ribose 1-diphosphate + L-Glutamine <=> 5-Phosphoribosylamine. 5-Phosphoribosylamine + Diphosphate + L-Glutamate <=> L-Glutamine + 5-Phospho-alpha-D-ribose 1-diphosphate + H2O (R01072, EC 2.4.2.14). Catalysed by amidophosphoribosyltransferase: D1F64_12415.
2. 5-Phosphoribosylamine <=> 5'-Phosphoribosylglycinamide. Reaction R04144. No gene is listed for this step.
3. 5'-Phosphoribosylglycinamide <=> 5'-Phosphoribosyl-N-formylglycinamide. 10-Formyltetrahydrofolate + 5'-Phosphoribosylglycinamide <=> Tetrahydrofolate + 5'-Phosphoribosyl-N-formylglycinamide (R04325, EC 2.1.2.2). Catalysed by phosphoribosylglycinamide formyltransferase 1: D1F64_11810.
4. 5'-Phosphoribosyl-N-formylglycinamide <=> 2-(Formamido)-N1-(5'-phosphoribosyl)acetamidine. ATP + 5'-Phosphoribosyl-N-formylglycinamide + L-Glutamine + H2O <=> ADP + Orthophosphate + 2-(Formamido)-N1-(5'-phosphoribosyl)acetamidine + L-Glutamate (R04463, EC 6.3.5.3). Catalysed by phosphoribosylformylglycinamidine synthase subunit PurS: purS (D1F64_15455); phosphoribosylformylglycinamidine synthase subunit PurQ / glutaminase: purQ (D1F64_15465); phosphoribosylformylglycinamidine synthase subunit PurL: purL (D1F64_15530).
5. 2-(Formamido)-N1-(5'-phosphoribosyl)acetamidine <=> Aminoimidazole ribotide. ATP + 2-(Formamido)-N1-(5'-phosphoribosyl)acetamidine <=> ADP + Orthophosphate + Aminoimidazole ribotide (R04208, EC 6.3.3.1). Catalysed by phosphoribosylformylglycinamidine cyclo-ligase: D1F64_11815.
6. Aminoimidazole ribotide <=> 5-Carboxyamino-1-(5-phospho-D-ribosyl)imidazole. ATP + Aminoimidazole ribotide + HCO3- <=> ADP + Orthophosphate + 5-Carboxyamino-1-(5-phospho-D-ribosyl)imidazole (R07404, EC 6.3.4.18). Catalysed by 5-(carboxyamino)imidazole ribonucleotide synthase: D1F64_19780.
7. 5-Carboxyamino-1-(5-phospho-D-ribosyl)imidazole <=> 1-(5-Phospho-D-ribosyl)-5-amino-4-imidazolecarboxylate (R07405, EC 5.4.99.18). Catalysed by 5-(carboxyamino)imidazole ribonucleotide mutase: purE (D1F64_19775).
8. 1-(5-Phospho-D-ribosyl)-5-amino-4-imidazolecarboxylate <=> 1-(5'-Phosphoribosyl)-5-amino-4-(N-succinocarboxamide)-imidazole. ATP + 1-(5-Phospho-D-ribosyl)-5-amino-4-imidazolecarboxylate + L-Aspartate <=> ADP + Orthophosphate + 1-(5'-Phosphoribosyl)-5-amino-4-(N-succinocarboxamide)-imidazole (R04591, EC 6.3.2.6). Catalysed by phosphoribosylaminoimidazole-succinocarboxamide synthase: D1F64_15450.
9. 1-(5'-Phosphoribosyl)-5-amino-4-(N-succinocarboxamide)-imidazole <=> 1-(5'-Phosphoribosyl)-5-amino-4-imidazolecarboxamide. 1-(5'-Phosphoribosyl)-5-amino-4-(N-succinocarboxamide)-imidazole <=> Fumarate + 1-(5'-Phosphoribosyl)-5-amino-4-imidazolecarboxamide (R04559, EC 4.3.2.2). Catalysed by adenylosuccinate lyase: D1F64_15420.
10. 1-(5'-Phosphoribosyl)-5-amino-4-imidazolecarboxamide <=> 1-(5'-Phosphoribosyl)-5-formamido-4-imidazolecarboxamide. 10-Formyltetrahydrofolate + 1-(5'-Phosphoribosyl)-5-amino-4-imidazolecarboxamide <=> Tetrahydrofolate + 1-(5'-Phosphoribosyl)-5-formamido-4-imidazolecarboxamide (R04560, EC 2.1.2.3). Catalysed by phosphoribosylaminoimidazolecarboxamide formyltransferase / IMP cyclohydrolase: purH (D1F64_22915).
11. 1-(5'-Phosphoribosyl)-5-formamido-4-imidazolecarboxamide <=> IMP. IMP + H2O <=> 1-(5'-Phosphoribosyl)-5-formamido-4-imidazolecarboxamide (R01127, EC 3.5.4.10). Catalysed by phosphoribosylaminoimidazolecarboxamide formyltransferase / IMP cyclohydrolase: purH.

## Reaction sequence 41 (genes listed for only part of it)
1. Cob(II)yrinate a,c diamide <=> Adenosyl cobyrinate a,c diamide. 2 ATP + 2 Cob(II)yrinate a,c diamide + [Reduced NADPH---hemoprotein reductase] <=> 2 Triphosphate + 2 Adenosyl cobyrinate a,c diamide + [Oxidized NADPH---hemoprotein reductase] (R12184, EC 2.5.1.17). Catalysed by cob(I)alamin adenosyltransferase: D1F64_00035; cob(I)alamin adenosyltransferase: cobO (D1F64_13790).
2. Adenosyl cobyrinate a,c diamide <=> Adenosyl cobyrinate hexaamide. Adenosyl cobyrinate a,c diamide + 4 L-Glutamine + 4 ATP + 4 H2O <=> Adenosyl cobyrinate hexaamide + 4 L-Glutamate + 4 Orthophosphate + 4 ADP (R05225, EC 6.3.5.10). Catalysed by adenosylcobyric acid synthase: D1F64_13780.
3. Adenosyl cobyrinate hexaamide <=> Adenosyl cobinamide. ATP + Adenosyl cobyrinate hexaamide + (R)-1-Aminopropan-2-ol <=> ADP + Orthophosphate + Adenosyl cobinamide (R07302, EC 6.3.1.10). Catalysed by cobalamin biosynthesis protein CobC: D1F64_13765.
4. Adenosyl cobinamide <=> Adenosyl cobinamide phosphate. Adenosyl cobinamide + ATP <=> Adenosyl cobinamide phosphate + ADP (R05221, EC 2.7.1.156). Catalysed by adenosylcobinamide kinase / adenosylcobinamide-phosphate guanylyltransferase: D1F64_13810. Alternatively: Adenosyl cobinamide + GTP <=> Adenosyl cobinamide phosphate + GDP (R06558, EC 2.7.1.156). Catalysed by adenosylcobinamide kinase / adenosylcobinamide-phosphate guanylyltransferase: D1F64_13810.
- Alternative to steps 3-4: Adenosyl cobyrinate hexaamide <=> Adenosyl cobinamide phosphate. Adenosyl cobyrinate hexaamide + D-1-Aminopropan-2-ol O-phosphate + ATP <=> Adenosyl cobinamide phosphate + ADP + Orthophosphate (R06529, EC 6.3.1.10). Catalysed by cobalamin biosynthesis protein CobC: D1F64_13765.
5. Adenosyl cobinamide phosphate <=> Adenosine-GDP-cobinamide. Adenosyl cobinamide phosphate + GTP <=> Adenosine-GDP-cobinamide + Diphosphate (R05222, EC 2.7.7.62). Catalysed by adenosylcobinamide kinase / adenosylcobinamide-phosphate guanylyltransferase: D1F64_13810.
6. New starting compound: Dimethylbenzimidazole <=> N1-(5-Phospho-alpha-D-ribosyl)-5,6-dimethylbenzimidazole. Nicotinate D-ribonucleotide + Dimethylbenzimidazole <=> Nicotinate + N1-(5-Phospho-alpha-D-ribosyl)-5,6-dimethylbenzimidazole + H+ (R04148, EC 2.4.2.21). Catalysed by nicotinate-nucleotide--dimethylbenzimidazole phosphoribosyltransferase: cobT (D1F64_08585).
7. N1-(5-Phospho-alpha-D-ribosyl)-5,6-dimethylbenzimidazole <=> alpha-Ribazole. Reaction R04594. No gene is listed for this step.
8. Adenosine-GDP-cobinamide + alpha-Ribazole <=> Cobamide coenzyme. Cobamide coenzyme + GMP <=> Adenosine-GDP-cobinamide + alpha-Ribazole (R05223, EC 2.7.8.26). Catalysed by adenosylcobinamide-GDP ribazoletransferase: D1F64_08580.

## Reaction sequence 42 (genes listed for only part of it)
1. GTP <=> 2,5-Diamino-6-(5-phospho-D-ribosylamino)pyrimidin-4(3H)-one. GTP + 4 H2O <=> Formate + 2,5-Diamino-6-(5-phospho-D-ribosylamino)pyrimidin-4(3H)-one + 2 Orthophosphate (R00425, EC 3.5.4.25). Catalysed by 3,4-dihydroxy 2-butanone 4-phosphate synthase / GTP cyclohydrolase II: ribB (D1F64_05280).
2. 2,5-Diamino-6-(5-phospho-D-ribosylamino)pyrimidin-4(3H)-one <=> 5-Amino-6-(5'-phosphoribosylamino)uracil. 2,5-Diamino-6-(5-phospho-D-ribosylamino)pyrimidin-4(3H)-one + H2O <=> 5-Amino-6-(5'-phosphoribosylamino)uracil + Ammonia (R03459, EC 3.5.4.26). Catalysed by diaminohydroxyphosphoribosylaminopyrimidine deaminase / 5-amino-6-(5-phosphoribosylamino)uracil reductase: ribD (D1F64_09565).
3. 5-Amino-6-(5'-phosphoribosylamino)uracil <=> 5-Amino-6-(5'-phospho-D-ribitylamino)uracil. 5-Amino-6-(5'-phospho-D-ribitylamino)uracil + NADP+ <=> 5-Amino-6-(5'-phosphoribosylamino)uracil + NADPH + H+ (R03458, EC 1.1.1.193). Catalysed by diaminohydroxyphosphoribosylaminopyrimidine deaminase / 5-amino-6-(5-phosphoribosylamino)uracil reductase: ribD.
4. 5-Amino-6-(5'-phospho-D-ribitylamino)uracil <=> 5-Amino-6-(1-D-ribitylamino)uracil. Reaction R07280. No gene is listed for this step.
5. New starting compound: D-Ribulose 5-phosphate <=> L-3,4-Dihydroxybutan-2-one 4-phosphate. D-Ribulose 5-phosphate <=> L-3,4-Dihydroxybutan-2-one 4-phosphate + Formate (R07281, EC 4.1.99.12). Catalysed by 3,4-dihydroxy 2-butanone 4-phosphate synthase / GTP cyclohydrolase II: ribB.
6. 5-Amino-6-(1-D-ribitylamino)uracil + L-3,4-Dihydroxybutan-2-one 4-phosphate <=> 6,7-Dimethyl-8-(D-ribityl)lumazine. 5-Amino-6-(1-D-ribitylamino)uracil + L-3,4-Dihydroxybutan-2-one 4-phosphate <=> 6,7-Dimethyl-8-(D-ribityl)lumazine + 2 H2O + Orthophosphate (R04457, EC 2.5.1.78). Catalysed by 6,7-dimethyl-8-ribityllumazine synthase: D1F64_09575.
7. 6,7-Dimethyl-8-(D-ribityl)lumazine <=> Riboflavin. 2 6,7-Dimethyl-8-(D-ribityl)lumazine <=> Riboflavin + 5-Amino-6-(1-D-ribitylamino)uracil (R00066, EC 2.5.1.9). Catalysed by riboflavin synthase: D1F64_09570.
8. Riboflavin <=> FMN. ATP + Riboflavin <=> ADP + FMN (R00549, EC 2.7.1.26). Catalysed by riboflavin kinase / FMN adenylyltransferase: D1F64_04515.
9. FMN <=> FAD. ATP + FMN <=> Diphosphate + FAD (R00161, EC 2.7.7.2). Catalysed by riboflavin kinase / FMN adenylyltransferase: D1F64_04515.

## Reaction sequence 43
1. ADP <=> dADP. dADP + Thioredoxin disulfide + H2O <=> Thioredoxin + ADP (R02017, EC 1.17.4.1). Catalysed by ribonucleoside-diphosphate reductase alpha chain: D1F64_11135.
2. dADP <=> dATP. ATP + dADP <=> ADP + dATP (R01137, EC 2.7.4.6). Catalysed by nucleoside-diphosphate kinase: D1F64_11780.
3. New starting compound: GDP <=> dGDP. dGDP + Thioredoxin disulfide + H2O <=> GDP + Thioredoxin (R02019, EC 1.17.4.1). Catalysed by ribonucleoside-diphosphate reductase alpha chain: D1F64_11135.
4. dGDP <=> dGTP. ATP + dGDP <=> ADP + dGTP (R01857, EC 2.7.4.6). Catalysed by nucleoside-diphosphate kinase: D1F64_11780.
5. New starting compound: CDP <=> dCDP. dCDP + Thioredoxin disulfide + H2O <=> Thioredoxin + CDP (R02024, EC 1.17.4.1). Catalysed by ribonucleoside-diphosphate reductase alpha chain: D1F64_11135.
6. dCDP <=> dCTP. ATP + dCDP <=> ADP + dCTP (R02326, EC 2.7.4.6). Catalysed by nucleoside-diphosphate kinase: D1F64_11780.
7. New starting compound: UDP <=> dUDP. dUDP + Thioredoxin disulfide + H2O <=> Thioredoxin + UDP (R02018, EC 1.17.4.1). Catalysed by ribonucleoside-diphosphate reductase alpha chain: D1F64_11135.
8. dUDP <=> dUTP. ATP + dUDP <=> ADP + dUTP (R02331, EC 2.7.4.6). Catalysed by nucleoside-diphosphate kinase: D1F64_11780.

## Reaction sequence 44 (genes listed for only part of it)
1. beta-D-Glucose 6-phosphate <=> D-Glucono-1,5-lactone 6-phosphate. beta-D-Glucose 6-phosphate + NADP+ <=> D-Glucono-1,5-lactone 6-phosphate + NADPH + H+ (R02736, EC 1.1.1.363, 1.1.1.49). Catalysed by glucose-6-phosphate 1-dehydrogenase: zwf (D1F64_22170). Alternatively: beta-D-Glucose 6-phosphate + NAD+ <=> D-Glucono-1,5-lactone 6-phosphate + NADH + H+ (R10907, EC 1.1.1.363). Catalysed by glucose-6-phosphate 1-dehydrogenase: zwf.
2. D-Glucono-1,5-lactone 6-phosphate <=> 6-Phospho-D-gluconate. D-Glucono-1,5-lactone 6-phosphate + H2O <=> 6-Phospho-D-gluconate (R02035, EC 3.1.1.31). Catalysed by 6-phosphogluconolactonase: pgl (D1F64_22165).
3. 6-Phospho-D-gluconate <=> D-Ribulose 5-phosphate. Reaction R01528 or R10221. No gene is listed for this step.
4. D-Ribulose 5-phosphate <=> D-Xylulose 5-phosphate. Reaction R01529 (D1F64_20605), as in step 4 of reaction sequence 15.
5. From the product of step 3: D-Ribulose 5-phosphate <=> D-Ribose 5-phosphate. Reaction R01056 (rpiA), as in step 5 of reaction sequence 15.
6. D-Ribose 5-phosphate + D-Xylulose 5-phosphate <=> Sedoheptulose 7-phosphate + D-Glyceraldehyde 3-phosphate. Reaction R01641 (D1F64_11910, tkt), as in step 3 of reaction sequence 15.
7. Sedoheptulose 7-phosphate + D-Glyceraldehyde 3-phosphate <=> D-Erythrose 4-phosphate + D-Fructose 6-phosphate. Reaction R08575 (fsa), as in step 2 of reaction sequence 15.
8. D-Erythrose 4-phosphate + D-Xylulose 5-phosphate <=> D-Fructose 6-phosphate + D-Glyceraldehyde 3-phosphate. Reaction R01067 (D1F64_11910, tkt), as in step 1 of reaction sequence 15.
9. D-Fructose 6-phosphate <=> alpha-D-Glucose 6-phosphate. Reaction R13199. No gene is listed for this step.
10. alpha-D-Glucose 6-phosphate <=> beta-D-Glucose 6-phosphate. Reaction R02739. No gene is listed for this step.

## Reaction sequence 45 (genes listed for only part of it)
1. L-Aspartate <=> 4-Phospho-L-aspartate. Reaction R00480 (D1F64_13115, D1F64_20990), as in step 1 of reaction sequence 6.
2. 4-Phospho-L-aspartate <=> L-Aspartate 4-semialdehyde. Reaction R02291 (D1F64_22495), as in step 2 of reaction sequence 6.
3. L-Aspartate 4-semialdehyde <=> (2S,4S)-4-Hydroxy-2,3,4,5-tetrahydrodipicolinate. L-Aspartate 4-semialdehyde + Pyruvate <=> (2S,4S)-4-Hydroxy-2,3,4,5-tetrahydrodipicolinate + H2O (R10147, EC 4.3.3.7). Catalysed by 4-hydroxy-tetrahydrodipicolinate synthase: D1F64_09370.
4. (2S,4S)-4-Hydroxy-2,3,4,5-tetrahydrodipicolinate <=> 2,3,4,5-Tetrahydrodipicolinate. Reaction R04198 or R04199. No gene is listed for this step.
5. 2,3,4,5-Tetrahydrodipicolinate <=> N-Succinyl-2-L-amino-6-oxoheptanedioate. Succinyl-CoA + 2,3,4,5-Tetrahydrodipicolinate + H2O <=> CoA + N-Succinyl-2-L-amino-6-oxoheptanedioate (R04365, EC 2.3.1.117). Catalysed by 2,3,4,5-tetrahydropyridine-2,6-dicarboxylate N-succinyltransferase: dapD (D1F64_02365).
6. N-Succinyl-2-L-amino-6-oxoheptanedioate <=> N-Succinyl-LL-2,6-diaminoheptanedioate. N-Succinyl-LL-2,6-diaminoheptanedioate + 2-Oxoglutarate <=> N-Succinyl-2-L-amino-6-oxoheptanedioate + L-Glutamate (R04475, EC 2.6.1.17). Catalysed by acetylornithine/N-succinyldiaminopimelate aminotransferase: D1F64_05595.
7. N-Succinyl-LL-2,6-diaminoheptanedioate <=> LL-2,6-Diaminoheptanedioate. N-Succinyl-LL-2,6-diaminoheptanedioate + H2O <=> Succinate + LL-2,6-Diaminoheptanedioate (R02734, EC 3.5.1.18). Catalysed by succinyl-diaminopimelate desuccinylase: D1F64_02390, D1F64_11695.
8. LL-2,6-Diaminoheptanedioate <=> meso-2,6-Diaminoheptanedioate (R02735, EC 5.1.1.7). Catalysed by diaminopimelate epimerase: D1F64_22575.
9. meso-2,6-Diaminoheptanedioate <=> L-Lysine. meso-2,6-Diaminoheptanedioate <=> L-Lysine + CO2 (R00451, EC 4.1.1.20). Catalysed by diaminopimelate decarboxylase: lysA (D1F64_00090).

## Reaction sequence 46 (genes listed for only part of it)
1. L-Glutamate <=> L-Glutamyl-tRNA(Glu). tRNA(Glu) + L-Glutamate + ATP <=> L-Glutamyl-tRNA(Glu) + Diphosphate + AMP (R05578, EC 6.1.1.17). Catalysed by glutamyl-tRNA synthetase: D1F64_09920, D1F64_10575.
2. L-Glutamyl-tRNA(Glu) <=> (S)-4-Amino-5-oxopentanoate. Reaction R04109. No gene is listed for this step.
3. (S)-4-Amino-5-oxopentanoate <=> 5-Aminolevulinate. Reaction R02272. No gene is listed for this step.
4. 5-Aminolevulinate <=> Porphobilinogen. 2 5-Aminolevulinate <=> Porphobilinogen + 2 H2O (R00036, EC 4.2.1.24). Catalysed by porphobilinogen synthase: D1F64_09515.
5. Porphobilinogen <=> Hydroxymethylbilane. 4 Porphobilinogen + H2O <=> Hydroxymethylbilane + 4 Ammonia (R00084, EC 2.5.1.61). Catalysed by hydroxymethylbilane synthase: D1F64_22425.
6. Hydroxymethylbilane <=> Uroporphyrinogen III. Hydroxymethylbilane <=> Uroporphyrinogen III + H2O (R03165, EC 4.2.1.75). Catalysed by uroporphyrinogen-III synthase: D1F64_22420.
7. Uroporphyrinogen III <=> Coproporphyrinogen III. Uroporphyrinogen III <=> Coproporphyrinogen III + 4 CO2 (R03197, EC 4.1.1.37). Catalysed by uroporphyrinogen decarboxylase: D1F64_00500.
8. Coproporphyrinogen III <=> Protoporphyrinogen IX. Coproporphyrinogen III + Oxygen <=> Protoporphyrinogen IX + 2 CO2 + 2 H2O (R03220, EC 1.3.3.3). Catalysed by coproporphyrinogen III oxidase: D1F64_17430. Alternatively: Coproporphyrinogen III + 2 S-Adenosyl-L-methionine <=> Protoporphyrinogen IX + 2 CO2 + 2 L-Methionine + 2 5'-Deoxyadenosine (R06895, EC 1.3.98.3). Catalysed by oxygen-independent coproporphyrinogen III oxidase: hemN (D1F64_05925).
9. Protoporphyrinogen IX <=> Protoporphyrin. Reaction R03222 or R09489 or R12605. No gene is listed for this step.
10. Protoporphyrin <=> Heme. Protoporphyrin + Fe2+ <=> Heme + 2 H+ (R00310, EC 4.98.1.1). Catalysed by protoporphyrin/coproporphyrin ferrochelatase: D1F64_20025.

## Reaction sequence 47 (genes listed for only part of it)
1. Malonyl-[acyl-carrier protein] <=> Malonyl-[acp] methyl ester. Reaction R09543. No gene is listed for this step.
2. Malonyl-[acp] methyl ester <=> 3-Ketoglutaryl-[acp] methyl ester. Malonyl-[acp] methyl ester + Malonyl-[acyl-carrier protein] <=> 3-Ketoglutaryl-[acp] methyl ester + CO2 + Acyl-carrier protein (R10115, EC 2.3.1.179). Catalysed by 3-oxoacyl-[acyl-carrier-protein] synthase II: fabF.
3. 3-Ketoglutaryl-[acp] methyl ester <=> 3-Hydroxyglutaryl-[acp] methyl ester. 3-Ketoglutaryl-[acp] methyl ester + NADPH + H+ <=> 3-Hydroxyglutaryl-[acp] methyl ester + NADP+ (R10116, EC 1.1.1.100). Catalysed by 3-oxoacyl-[acyl-carrier protein] reductase: D1F64_03680, D1F64_07145, fabG, D1F64_18050.
4. 3-Hydroxyglutaryl-[acp] methyl ester <=> Enoylglutaryl-[acp] methyl ester. 3-Hydroxyglutaryl-[acp] methyl ester <=> Enoylglutaryl-[acp] methyl ester + H2O (R10117, EC 4.2.1.59). Catalysed by 3-hydroxyacyl-[acyl-carrier-protein] dehydratase: fabZ.
5. Enoylglutaryl-[acp] methyl ester <=> Glutaryl-[acp] methyl ester. Enoylglutaryl-[acp] methyl ester + NADPH + H+ <=> Glutaryl-[acp] methyl ester + NADP+ (R10118, EC 1.3.1.10). Catalysed by enoyl-[acyl-carrier protein] reductase I: fabI.
6. Glutaryl-[acp] methyl ester <=> 3-Ketopimeloyl-[acp] methyl ester. Glutaryl-[acp] methyl ester + Malonyl-[acyl-carrier protein] <=> 3-Ketopimeloyl-[acp] methyl ester + CO2 + Acyl-carrier protein (R10119, EC 2.3.1.179). Catalysed by 3-oxoacyl-[acyl-carrier-protein] synthase II: fabF.
7. 3-Ketopimeloyl-[acp] methyl ester <=> 3-Hydroxypimeloyl-[acp] methyl ester. 3-Ketopimeloyl-[acp] methyl ester + NADPH + H+ <=> 3-Hydroxypimeloyl-[acp] methyl ester + NADP+ (R10120, EC 1.1.1.100). Catalysed by 3-oxoacyl-[acyl-carrier protein] reductase: D1F64_03680, D1F64_07145, fabG, D1F64_18050.
8. 3-Hydroxypimeloyl-[acp] methyl ester <=> Enoylpimeloyl-[acp] methyl ester. 3-Hydroxypimeloyl-[acp] methyl ester <=> Enoylpimeloyl-[acp] methyl ester + H2O (R10121, EC 4.2.1.59). Catalysed by 3-hydroxyacyl-[acyl-carrier-protein] dehydratase: fabZ.
9. Enoylpimeloyl-[acp] methyl ester <=> Pimeloyl-[acyl-carrier protein] methyl ester. Enoylpimeloyl-[acp] methyl ester + NADPH + H+ <=> Pimeloyl-[acyl-carrier protein] methyl ester + NADP+ (R10122, EC 1.3.1.10). Catalysed by enoyl-[acyl-carrier protein] reductase I: fabI.
10. Pimeloyl-[acyl-carrier protein] methyl ester <=> Pimeloyl-[acyl-carrier protein]. Reaction R09725. No gene is listed for this step.

## Reaction sequence 48 (genes listed for only part of it)
1. Uroporphyrinogen III <=> Precorrin 2. Reaction R03194 (cobA), as in step 1 of reaction sequence 37.
2. Precorrin 2 <=> Precorrin 3A. S-Adenosyl-L-methionine + Precorrin 2 <=> S-Adenosyl-L-homocysteine + Precorrin 3A + H+ (R03948, EC 2.1.1.130). Catalysed by precorrin-2/cobalt-factor-2 C20-methyltransferase: cobI.
3. Precorrin 3A <=> Precorrin 3B. Reaction R05217. No gene is listed for this step.

The pathway described above: Metabolic pathways - Breoghania sp. L-A4
KEGG pathway brn01100
